Metabolic pathways - Corynebacterium sp. SCR221107 (part 4 of 6)
KEGG pathway cors01100
Organism: Corynebacterium sp. SCR221107 (Prokaryotes > Bacteria > Actinomycetota > Corynebacterium)
Projected from a reference pathway through KEGG orthologs, so not all of it need apply to this organism.

De novo pyrimidine biosynthesis, glutamine (+ PRPP) => UMP (module M00051, partly present):
3) N-Carbamoyl-L-aspartate <=> (S)-Dihydroorotate. (S)-Dihydroorotate + H2O <=> N-Carbamoyl-L-aspartate (R01993, EC 3.5.2.3). Catalysed by dihydroorotase: PAB09_07480.
4) (S)-Dihydroorotate <=> Orotate. (S)-Dihydroorotate + Quinone <=> Orotate + Hydroquinone (R01868, EC 1.3.5.2). Catalysed by dihydroorotate dehydrogenase: PAB09_07095.
5) Orotate + 5-Phospho-alpha-D-ribose 1-diphosphate <=> Orotidine 5'-phosphate. Orotidine 5'-phosphate + Diphosphate <=> Orotate + 5-Phospho-alpha-D-ribose 1-diphosphate (R01870, EC 2.4.2.10). Catalysed by orotate phosphoribosyltransferase: pyrE (PAB09_11665).
6) Orotidine 5'-phosphate <=> UMP. Orotidine 5'-phosphate <=> UMP + CO2 (R00965, EC 4.1.1.23). Catalysed by orotidine-5'-phosphate decarboxylase: pyrF (PAB09_07465).

Methylcitrate cycle (module M00982, partly present):
1) Oxaloacetate + Propanoyl-CoA <=> 2-Methylcitrate. Reaction R00931. No gene is listed for this step.
2) 2-Methylcitrate <=> 2-Methyl-trans-aconitate. Reaction R11263. No gene is listed for this step.
3) 2-Methyl-trans-aconitate <=> (Z)-But-2-ene-1,2,3-tricarboxylate. Reaction R11264. No gene is listed for this step.
4) (Z)-But-2-ene-1,2,3-tricarboxylate <=> (2S,3R)-3-Hydroxybutane-1,2,3-tricarboxylate. (2S,3R)-3-Hydroxybutane-1,2,3-tricarboxylate <=> (Z)-But-2-ene-1,2,3-tricarboxylate + H2O (R04425, EC 4.2.1.99). Catalysed by aconitate hydratase A / 2-methylisocitrate dehydratase: can.
5) (2S,3R)-3-Hydroxybutane-1,2,3-tricarboxylate <=> Succinate. (2S,3R)-3-Hydroxybutane-1,2,3-tricarboxylate <=> Pyruvate + Succinate (R00409, EC 4.1.3.30). Catalysed by isocitrate/methylisocitrate lyase: aceA.
6) Succinate <=> Fumarate. Reaction R02164 (PAB09_01675, PAB09_01680, PAB09_01670), as in step 8 of module M00009.
7) Fumarate <=> (S)-Malate. Reaction R01082 (PAB09_04985), as in step 9 of module M00009.
8) (S)-Malate <=> Oxaloacetate. Reaction R00342 (PAB09_09920), as in step 10 of module M00009. Alternatively: Reaction R00361 (mqo), as in step 10 of module M00009.

Thiamine biosynthesis, prokaryotes, AIR (+ DXP/glycine) => TMP/TPP (module M00895, partly present):
1) Sulfur-carrier protein <=> Adenylyl-[sulfur-carrier protein]. Reaction R07459. No gene is listed for this step.
2) Adenylyl-[sulfur-carrier protein] <=> Thiocarboxy-[sulfur-carrier protein]. Reaction R07461. No gene is listed for this step.
3) New starting compound: Glycine <=> Iminoglycine. Glycine + Oxygen <=> Iminoglycine + Hydrogen peroxide (R07463, EC 1.4.3.19). Catalysed by glycine oxidase: thiO (PAB09_08430).
4) 1-Deoxy-D-xylulose 5-phosphate + Iminoglycine + Thiocarboxy-[sulfur-carrier protein] <=> 2-[(2R,5Z)-2-Carboxy-4-methylthiazol-5(2H)-ylidene]ethyl phosphate. 1-Deoxy-D-xylulose 5-phosphate + Iminoglycine + Thiocarboxy-[sulfur-carrier protein] <=> 2-[(2R,5Z)-2-Carboxy-4-methylthiazol-5(2H)-ylidene]ethyl phosphate + Sulfur-carrier protein + 2 H2O (R10247, EC 2.8.1.10). Catalysed by thiazole synthase: PAB09_08440.
5) 2-[(2R,5Z)-2-Carboxy-4-methylthiazol-5(2H)-ylidene]ethyl phosphate <=> 2-(2-Carboxy-4-methylthiazol-5-yl)ethyl phosphate. Reaction R09977. No gene is listed for this step.
6) New starting compound: Aminoimidazole ribotide <=> 4-Amino-2-methyl-5-(phosphooxymethyl)pyrimidine. Aminoimidazole ribotide + S-Adenosyl-L-methionine <=> 4-Amino-2-methyl-5-(phosphooxymethyl)pyrimidine + 5'-Deoxyadenosine + L-Methionine + Formate + CO (R03472, EC 4.1.99.17). Catalysed by phosphomethylpyrimidine synthase: thiC (PAB09_08420).
7) 4-Amino-2-methyl-5-(phosphooxymethyl)pyrimidine <=> 4-Amino-5-hydroxymethyl-2-methylpyrimidine diphosphate. Reaction R04509. No gene is listed for this step.
8) 4-Amino-5-hydroxymethyl-2-methylpyrimidine diphosphate + 2-(2-Carboxy-4-methylthiazol-5-yl)ethyl phosphate <=> Thiamin monophosphate. 4-Amino-5-hydroxymethyl-2-methylpyrimidine diphosphate + 2-(2-Carboxy-4-methylthiazol-5-yl)ethyl phosphate <=> Thiamin monophosphate + Diphosphate + CO2 (R10712, EC 2.5.1.3). Catalysed by thiamine-phosphate pyrophosphorylase: PAB09_08425.
9) Thiamin monophosphate <=> Thiamin diphosphate. ATP + Thiamin monophosphate <=> ADP + Thiamin diphosphate (R00617, EC 2.7.4.16). Catalysed by thiamine-monophosphate kinase: PAB09_06275.

Pantothenate biosynthesis, valine/L-aspartate => pantothenate (module M00119, partly present):
1) L-Valine <=> 3-Methyl-2-oxobutanoic acid. Reaction R01214 (PAB09_09050), as in step 5 of module M00019.
2) 3-Methyl-2-oxobutanoic acid <=> 2-Dehydropantoate. 5,10-Methylenetetrahydrofolate + 3-Methyl-2-oxobutanoic acid + H2O <=> Tetrahydrofolate + 2-Dehydropantoate (R01226, EC 2.1.2.11). Catalysed by 3-methyl-2-oxobutanoate hydroxymethyltransferase: panB (PAB09_08450).
3) 2-Dehydropantoate <=> (R)-Pantoate. (R)-Pantoate + NADP+ <=> 2-Dehydropantoate + NADPH + H+ (R02472, EC 1.1.1.169). Catalysed by 2-dehydropantoate 2-reductase: PAB09_05090.
4) New starting compound: L-Aspartate <=> beta-Alanine. Reaction R00489. No gene is listed for this step.
5) (R)-Pantoate + beta-Alanine <=> Pantothenate. ATP + (R)-Pantoate + beta-Alanine <=> AMP + Diphosphate + Pantothenate (R02473, EC 6.3.2.1). Catalysed by pantoate--beta-alanine ligase: panC (PAB09_08460), PAB09_11120.

Fatty acid biosynthesis, initiation (module M00082, partly present):
1) Acetyl-CoA <=> Malonyl-CoA. ATP + Acetyl-CoA + HCO3- <=> ADP + Orthophosphate + Malonyl-CoA (R00742, EC 6.4.1.2). Catalysed by acetyl-CoA/propionyl-CoA/long-chain acyl-CoA carboxylase, biotin carboxylase, biotin carboxyl carrier protein: PAB09_02985.
2) Malonyl-CoA <=> Malonyl-[acyl-carrier protein]. Malonyl-CoA + Acyl-carrier protein <=> CoA + Malonyl-[acyl-carrier protein] (R01626, EC 2.3.1.-). Catalysed by fatty acid synthase, bacteria type: PAB09_03250, PAB09_10320.
3) From the substrate of step 1: Acetyl-CoA <=> Acetyl-[acyl-carrier protein]. Acetyl-CoA + Acyl-carrier protein <=> CoA + Acetyl-[acyl-carrier protein] (R01624, EC 2.3.1.-). Catalysed by fatty acid synthase, bacteria type: PAB09_03250, PAB09_10320.
4) Acetyl-[acyl-carrier protein] + Malonyl-[acyl-carrier protein] <=> Acetoacetyl-[acp]. Reaction R04355 (PAB09_03250, PAB09_10320), as in step 1 of module M00083.

Adenine ribonucleotide degradation, AMP => Urate (module M00958, partly present):
1) AMP <=> IMP. Reaction R00181. No gene is listed for this step.
2) IMP <=> Inosine. IMP + H2O <=> Inosine + Orthophosphate (R01126, EC 3.1.3.5). Catalysed by 5'-nucleotidase: PAB09_00675.
3) From the substrate of step 1: AMP <=> Adenosine. AMP + H2O <=> Adenosine + Orthophosphate (R00183, EC 3.1.3.5). Catalysed by 5'-nucleotidase: PAB09_00675.
4) Adenosine <=> Inosine. Adenosine + H2O <=> Inosine + Ammonia (R01560, EC 3.5.4.4). Catalysed by adenosine deaminase: PAB09_02935; purine-nucleoside/S-methyl-5'-thioadenosine phosphorylase / adenosine deaminase: pgeF (PAB09_08825).
5) Inosine <=> Hypoxanthine. Inosine + Orthophosphate <=> Hypoxanthine + alpha-D-Ribose 1-phosphate (R01863, EC 2.4.2.1). Catalysed by purine-nucleoside/S-methyl-5'-thioadenosine phosphorylase / adenosine deaminase: pgeF.
6) Hypoxanthine <=> Xanthine. Reaction R01768 or R01769. No gene is listed for this step.
7) Xanthine <=> Urate. Reaction R02103 or R02107. No gene is listed for this step.

Phenylalanine biosynthesis, chorismate => phenylpyruvate => phenylalanine (module M00024, partly present):
1) Chorismate <=> Prephenate (R01715, EC 5.4.99.5). Catalysed by chorismate mutase: PAB09_04345.
2) Prephenate <=> Phenylpyruvate. Prephenate <=> Phenylpyruvate + H2O + CO2 (R01373, EC 4.2.1.51). Catalysed by prephenate dehydratase: pheA (PAB09_12265).
3) Phenylpyruvate <=> L-Phenylalanine. L-Phenylalanine + 2-Oxoglutarate <=> Phenylpyruvate + L-Glutamate (R00694, EC 2.6.1.9). Catalysed by histidinol-phosphate aminotransferase: hisC, PAB09_08660, cobC.

Tyrosine biosynthesis, chorismate => HPP => tyrosine (module M00025, partly present):
1) Chorismate <=> Prephenate. Reaction R01715 (PAB09_04345), as in step 1 of module M00024.
2) Prephenate <=> 3-(4-Hydroxyphenyl)pyruvate. Prephenate + NAD+ <=> 3-(4-Hydroxyphenyl)pyruvate + CO2 + NADH + H+ (R01728, EC 1.3.1.12). Catalysed by prephenate dehydrogenase: PAB09_01020.
3) 3-(4-Hydroxyphenyl)pyruvate <=> L-Tyrosine. L-Tyrosine + 2-Oxoglutarate <=> 3-(4-Hydroxyphenyl)pyruvate + L-Glutamate (R00734, EC 2.6.1.9). Catalysed by histidinol-phosphate aminotransferase: hisC, PAB09_08660, cobC.

GABA (gamma-Aminobutyrate) shunt (module M00027, partly present):
1) L-Glutamate <=> 4-Aminobutanoate. Reaction R00261. No gene is listed for this step.
2) 4-Aminobutanoate <=> Succinate semialdehyde. 4-Aminobutanoate + 2-Oxoglutarate <=> Succinate semialdehyde + L-Glutamate (R01648, EC 2.6.1.19). Catalysed by 4-aminobutyrate aminotransferase / (S)-3-amino-2-methylpropionate transaminase / 5-aminovalerate transaminase: gabT (PAB09_12885).
3) Succinate semialdehyde <=> Succinate. Succinate semialdehyde + NAD+ + H2O <=> Succinate + NADH + H+ (R00713, EC 1.2.1.16). Catalysed by succinate-semialdehyde dehydrogenase / glutarate-semialdehyde dehydrogenase: PAB09_04340, PAB09_08800, PAB09_12875, PAB09_12890. Alternatively: Succinate semialdehyde + NADP+ + H2O <=> Succinate + NADPH + H+ (R00714, EC 1.2.1.16, 1.2.1.79). Catalysed by succinate-semialdehyde dehydrogenase / glutarate-semialdehyde dehydrogenase: PAB09_04340, PAB09_08800, PAB09_12875, PAB09_12890.

Assimilatory sulfate reduction, sulfate => H2S (module M00176, partly present):
1) Sulfate <=> Adenylyl sulfate. ATP + Sulfate <=> Diphosphate + Adenylyl sulfate (R00529, EC 2.7.7.4). Catalysed by sulfate adenylyltransferase subunit 1: PAB09_11840; sulfate adenylyltransferase subunit 2: PAB09_11845.
2) Adenylyl sulfate <=> 3'-Phosphoadenylyl sulfate. Reaction R00509. No gene is listed for this step.
3) 3'-Phosphoadenylyl sulfate <=> Sulfite. Thioredoxin + 3'-Phosphoadenylyl sulfate <=> Thioredoxin disulfide + Sulfite + Adenosine 3',5'-bisphosphate (R02021, EC 1.8.4.8). Catalysed by phosphoadenosine phosphosulfate reductase: PAB09_11850.
4) Sulfite <=> Hydrogen sulfide. Hydrogen sulfide + 6 Oxidized ferredoxin + 3 H2O <=> Sulfite + 6 Reduced ferredoxin + 6 H+ (R00859, EC 1.8.7.1). Catalysed by sulfite reductase (ferredoxin): PAB09_11860.

Isoleucine biosynthesis, pyruvate => 2-oxobutanoate (module M00535, partly present):
1) Pyruvate <=> (R)-2-Methylmalate. Reaction R07399. No gene is listed for this step.
2) (R)-2-Methylmalate <=> 2-Methylmaleate. (R)-2-Methylmalate <=> 2-Methylmaleate + H2O (R03896, EC 4.2.1.35). Catalysed by 3-isopropylmalate/(R)-2-methylmalate dehydratase large subunit: leuC; 3-isopropylmalate/(R)-2-methylmalate dehydratase small subunit: leuD.
3) 2-Methylmaleate <=> D-erythro-3-Methylmalate. 2-Methylmaleate + H2O <=> D-erythro-3-Methylmalate (R03898, EC 4.2.1.35). Catalysed by 3-isopropylmalate/(R)-2-methylmalate dehydratase large subunit: leuC; 3-isopropylmalate/(R)-2-methylmalate dehydratase small subunit: leuD.
4) D-erythro-3-Methylmalate <=> 2-Oxobutanoate. 2-Oxobutanoate + CO2 + NADH + H+ <=> D-erythro-3-Methylmalate + NAD+ (R00994, EC 1.1.1.85). Catalysed by 3-isopropylmalate dehydrogenase: PAB09_06070.

Trehalose biosynthesis, D-glucose-1P => trehalose (module M00565, partly present):
1) D-Glucose 1-phosphate <=> ADP-glucose. ATP + D-Glucose 1-phosphate <=> Diphosphate + ADP-glucose (R00948, EC 2.7.7.27). Catalysed by glucose-1-phosphate adenylyltransferase: glgC (PAB09_05330).
2) ADP-glucose <=> Amylose. Reaction R02421. No gene is listed for this step.
3) Amylose <=> Starch (R02110, EC 2.4.1.18). Catalysed by 1,4-alpha-glucan branching enzyme: glgB (PAB09_05825).
4) Starch <=> Maltodextrin. Starch + n H2O <=> (n+1) Maltodextrin (R11261, EC 3.2.1.68). Catalysed by isoamylase: glgX (PAB09_08690).
5) Maltodextrin <=> 1-alpha-D-[(1->4)-alpha-D-Glucosyl](n-1)-alpha-D-glucopyranoside. Reaction R01824. No gene is listed for this step.
6) 1-alpha-D-[(1->4)-alpha-D-Glucosyl](n-1)-alpha-D-glucopyranoside <=> alpha,alpha-Trehalose. Reaction R11256. No gene is listed for this step.

Betaine degradation, bacteria, betaine => pyruvate (module M00975, partly present):
1) Betaine <=> N,N-Dimethylglycine. Reaction R13016. No gene is listed for this step.
2) N,N-Dimethylglycine <=> Sarcosine. Reaction R01564 or R01565 or R13028. No gene is listed for this step.
3) Sarcosine <=> Glycine. Sarcosine + H2O + Oxygen <=> Glycine + Formaldehyde + Hydrogen peroxide (R00610, EC 1.5.3.1). Catalysed by sarcosine oxidase: solA (PAB09_00720), solA (PAB09_04125).
4) Glycine <=> L-Serine. Reaction R00945 (PAB09_04915), as in step 1 of module M00140.
5) L-Serine <=> Pyruvate. L-Serine <=> Pyruvate + Ammonia (R00220, EC 4.3.1.17, 4.3.1.19). Catalysed by L-serine dehydratase: PAB09_07605; threonine dehydratase: ilvA (PAB09_08730).

Methionine degradation (module M00035, partly present):
1) L-Methionine <=> S-Adenosyl-L-methionine. Orthophosphate + Diphosphate + S-Adenosyl-L-methionine <=> ATP + L-Methionine + H2O (R00177, EC 2.5.1.6). Catalysed by S-adenosylmethionine synthetase: metK (PAB09_07440).
2) S-Adenosyl-L-methionine <=> S-Adenosyl-L-homocysteine. Reaction R04858. No gene is listed for this step.
3) S-Adenosyl-L-homocysteine <=> L-Homocysteine. S-Adenosyl-L-homocysteine + H2O <=> Adenosine + L-Homocysteine (R00192, EC 3.13.2.1). Catalysed by adenosylhomocysteinase: ahcY (PAB09_03150).
4) L-Serine + L-Homocysteine <=> L-Cystathionine. Reaction R01290. No gene is listed for this step.

Guanine ribonucleotide degradation, GMP => Urate (module M00959, partly present):
1) GMP <=> Guanosine. GMP + H2O <=> Guanosine + Orthophosphate (R01227, EC 3.1.3.5). Catalysed by 5'-nucleotidase: PAB09_00675.
2) Guanosine <=> Guanine. Guanosine + Orthophosphate <=> Guanine + alpha-D-Ribose 1-phosphate (R02147, EC 2.4.2.1). Catalysed by purine-nucleoside/S-methyl-5'-thioadenosine phosphorylase / adenosine deaminase: pgeF.
3) Guanine <=> Xanthine. Reaction R01676. No gene is listed for this step.
4) Xanthine <=> Urate. Reaction R02103 or R02107. No gene is listed for this step.

Thiamine salvage pathway, HMP/HET => TMP (module M00899, partly present):
1) 5-(2-Hydroxyethyl)-4-methylthiazole <=> 4-Methyl-5-(2-phosphooxyethyl)thiazole. ATP + 5-(2-Hydroxyethyl)-4-methylthiazole <=> ADP + 4-Methyl-5-(2-phosphooxyethyl)thiazole (R04448, EC 2.7.1.50). Catalysed by hydroxyethylthiazole kinase: thiM (PAB09_02420).
2) New starting compound: 4-Amino-5-hydroxymethyl-2-methylpyrimidine <=> 4-Amino-2-methyl-5-(phosphooxymethyl)pyrimidine. Reaction R03471. No gene is listed for this step.
3) 4-Amino-2-methyl-5-(phosphooxymethyl)pyrimidine <=> 4-Amino-5-hydroxymethyl-2-methylpyrimidine diphosphate. Reaction R04509. No gene is listed for this step.
4) 4-Amino-5-hydroxymethyl-2-methylpyrimidine diphosphate + 4-Methyl-5-(2-phosphooxyethyl)thiazole <=> Thiamin monophosphate. 4-Amino-5-hydroxymethyl-2-methylpyrimidine diphosphate + 4-Methyl-5-(2-phosphooxyethyl)thiazole <=> Diphosphate + Thiamin monophosphate (R03223, EC 2.5.1.3). Catalysed by thiamine-phosphate pyrophosphorylase: PAB09_08425.

Further reactions:
- (25R)-3alpha,7alpha,12alpha-Trihydroxy-5beta-cholestan-26-oyl-CoA <=> (25S)-3alpha,7alpha,12alpha-Trihydroxy-5beta-cholestan-26-oyl-CoA (R08734, EC 5.1.99.4). Catalysed by alpha-methylacyl-CoA racemase: PAB09_08900.
- (25R)-3alpha,7alpha-Dihydroxy-5beta-cholestanoyl-CoA <=> (25S)-3alpha,7alpha-Dihydroxy-5beta-cholestanoyl-CoA (R08739, EC 5.1.99.4). Catalysed by alpha-methylacyl-CoA racemase: PAB09_08900.
- 3-Hydroxypropionyl-CoA <=> Propenoyl-CoA. 3-Hydroxypropionyl-CoA <=> Propenoyl-CoA + H2O (R03045, EC 4.2.1.17). Catalysed by enoyl-CoA hydratase: PAB09_04670.
- OPC8-CoA <=> trans-2-Enoyl-OPC8-CoA. OPC8-CoA + FAD <=> trans-2-Enoyl-OPC8-CoA + FADH2 (R07888, EC 1.3.3.6). Catalysed by acyl-CoA oxidase: PAB09_03850.
- OPC6-CoA <=> trans-2-Enoyl-OPC6-CoA. OPC6-CoA + FAD <=> trans-2-Enoyl-OPC6-CoA + FADH2 (R07892, EC 1.3.3.6). Catalysed by acyl-CoA oxidase: PAB09_03850.
- OPC4-CoA <=> trans-2-Enoyl-OPC4-CoA. OPC4-CoA + FAD <=> trans-2-Enoyl-OPC4-CoA + FADH2 (R07896, EC 1.3.3.6). Catalysed by acyl-CoA oxidase: PAB09_03850.
- (2S)-Ethylmalonyl-CoA <=> (2R)-Ethylmalonyl-CoA (R09979, EC 5.1.99.1). Catalysed by methylmalonyl-CoA/ethylmalonyl-CoA epimerase: mce.
- 2-Oxoglutarate <=> L-Glutamate. L-Glutamate + NADP+ + H2O <=> 2-Oxoglutarate + Ammonia + NADPH + H+ (R00248, EC 1.4.1.13, 1.4.1.4). Catalysed by glutamate dehydrogenase (NADP+): gdhA (PAB09_08560); glutamate synthase (NADPH) large chain: gltB (PAB09_09135); glutamate synthase (NADPH) small chain: PAB09_09140.
- D-Erythrose 4-phosphate + Glycerone phosphate <=> Sedoheptulose 1,7-bisphosphate. Sedoheptulose 1,7-bisphosphate <=> Glycerone phosphate + D-Erythrose 4-phosphate (R01829, EC 4.1.2.13). Catalysed by fructose-bisphosphate aldolase, class II: fbaA.
- 5'-Methylthioadenosine <=> 5-Methylthio-D-ribose. 5'-Methylthioadenosine + H2O <=> Adenine + 5-Methylthio-D-ribose (R01401, EC 3.2.2.9). Catalysed by adenosylhomocysteine nucleosidase: PAB09_11885.
- 5'-Methylthioadenosine <=> S-Methyl-5-thio-D-ribose 1-phosphate. 5'-Methylthioadenosine + Orthophosphate <=> Adenine + S-Methyl-5-thio-D-ribose 1-phosphate (R01402, EC 2.4.2.28). Catalysed by purine-nucleoside/S-methyl-5'-thioadenosine phosphorylase / adenosine deaminase: pgeF.
- Cobalt-sirohydrochlorin <=> Cobalt-factor III. Cobalt-sirohydrochlorin + S-Adenosyl-L-methionine <=> Cobalt-factor III + S-Adenosyl-L-homocysteine (R05808, EC 2.1.1.151). Catalysed by precorrin-2 C20-methyltransferase / precorrin-3B C17-methyltransferase: cobJ.
- Cobalt-precorrin 4 <=> Cobalt-precorrin 5A. Cobalt-precorrin 4 + S-Adenosyl-L-methionine <=> Cobalt-precorrin 5A + S-Adenosyl-L-homocysteine (R05810, EC 2.1.1.271). Catalysed by precorrin-4/cobalt-precorrin-4 C11-methyltransferase: cobM.
- Cobalt-precorrin 6 <=> Cobalt-dihydro-precorrin 6. Cobalt-precorrin 6 + NADH + H+ <=> Cobalt-dihydro-precorrin 6 + NAD+ (R05812, EC 1.3.1.106). Catalysed by precorrin-6A/cobalt-precorrin-6A reductase: PAB09_06925.
- Cobalt-dihydro-precorrin 6 <=> Cobalt-precorrin 7. Cobalt-dihydro-precorrin 6 + S-Adenosyl-L-methionine <=> Cobalt-precorrin 7 + S-Adenosyl-L-homocysteine + CO2 (R07774, EC 2.1.1.196). Catalysed by precorrin-6B C5,15-methyltransferase / cobalt-precorrin-6B C5,C15-methyltransferase: cbiE.
- Cobalt-precorrin 7 <=> Cobalt-precorrin 8. Cobalt-precorrin 7 + S-Adenosyl-L-methionine <=> Cobalt-precorrin 8 + S-Adenosyl-L-homocysteine (R07775, EC 2.1.1.289). Catalysed by precorrin-6B C5,15-methyltransferase / cobalt-precorrin-6B C5,C15-methyltransferase: cbiE.
- Cobalt-precorrin 8 <=> Cobyrinate (R05814, EC 5.4.99.60). Catalysed by precorrin-8X/cobalt-precorrin-8 methylmutase: PAB09_06905.
- Cobyrinate <=> Cob(II)yrinate a,c diamide. Cobyrinate + 2 L-Glutamine + 2 ATP + 2 H2O <=> Cob(II)yrinate a,c diamide + 2 L-Glutamate + 2 ADP + 2 Orthophosphate (R05815, EC 6.3.5.11). Catalysed by cobyrinic acid a,c-diamide synthase: PAB09_08270.
- Dolichyl phosphate D-mannose + [Protein]-L-serine <=> (Man)1 (Ser/Thr)1. Dolichyl phosphate D-mannose + [Protein]-L-serine <=> Dolichyl phosphate + G13027 (R07620, EC 2.4.1.109). Catalysed by dolichyl-phosphate-mannose-protein mannosyltransferase: PAB09_04540.
- 5-Aminopentanoate <=> 5-Oxopentanoate. 5-Aminopentanoate + 2-Oxoglutarate <=> 5-Oxopentanoate + L-Glutamate (R02274, EC 2.6.1.48). Catalysed by 4-aminobutyrate aminotransferase / (S)-3-amino-2-methylpropionate transaminase / 5-aminovalerate transaminase: gabT.
- 5-Oxopentanoate <=> Glutarate. 5-Oxopentanoate + NAD+ + H2O <=> Glutarate + NADH + H+ (R02401, EC 1.2.1.20). Catalysed by succinate-semialdehyde dehydrogenase / glutarate-semialdehyde dehydrogenase: PAB09_04340, PAB09_08800, PAB09_12875, PAB09_12890.
- Glutaryl-CoA <=> Crotonoyl-CoA. Glutaryl-CoA + Electron-transferring flavoprotein <=> Crotonoyl-CoA + Reduced electron-transferring flavoprotein + CO2 (R02488, EC 1.3.8.6). Catalysed by glutaryl-CoA dehydrogenase: PAB09_01000, PAB09_04715.
- L-2-Aminoadipate <=> 2-Oxoadipate. L-2-Aminoadipate + 2-Oxoglutarate <=> 2-Oxoadipate + L-Glutamate (R01939, EC 2.6.1.39). Catalysed by 2-aminoadipate transaminase: PAB09_12825.
- D-Glycerate <=> 2-Phospho-D-glycerate. D-Glycerate + ATP <=> 2-Phospho-D-glycerate + ADP (R08572, EC 2.7.1.165). Catalysed by glycerate 2-kinase: PAB09_08565.
- alpha-D-Glucose 6-phosphate <=> beta-D-Glucose 6-phosphate (R02739, EC 5.1.3.15). Catalysed by glucose-6-phosphate 1-epimerase: PAB09_12650.
- 2-Phosphoglycolate <=> Glycolate. 2-Phosphoglycolate + H2O <=> Glycolate + Orthophosphate (R01334, EC 3.1.3.18). Catalysed by phosphoglycolate phosphatase: PAB09_09245.
- Glyoxylate + L-Glutamate <=> 2-Oxoglutarate + Glycine. Glycine + 2-Oxoglutarate <=> Glyoxylate + L-Glutamate (R00372, EC 2.6.1.-). Catalysed by 2-aminoadipate transaminase: PAB09_12825.
- Glyoxylate <=> Glycine. L-Alanine + Glyoxylate <=> Pyruvate + Glycine (R00369, EC 2.6.1.-). Catalysed by 2-aminoadipate transaminase: PAB09_12825.
- 3-Ketoglutaryl-[acp] methyl ester <=> 3-Hydroxyglutaryl-[acp] methyl ester. 3-Ketoglutaryl-[acp] methyl ester + NADPH + H+ <=> 3-Hydroxyglutaryl-[acp] methyl ester + NADP+ (R10116, EC 1.1.1.100). Catalysed by 3-oxoacyl-[acyl-carrier protein] reductase: PAB09_03860.
- 3-Ketopimeloyl-[acp] methyl ester <=> 3-Hydroxypimeloyl-[acp] methyl ester. 3-Ketopimeloyl-[acp] methyl ester + NADPH + H+ <=> 3-Hydroxypimeloyl-[acp] methyl ester + NADP+ (R10120, EC 1.1.1.100). Catalysed by 3-oxoacyl-[acyl-carrier protein] reductase: PAB09_03860.
- 2-Methoxy-6-all-trans-polyprenyl-1,4-benzoquinol <=> 5-Methoxy-2-methyl-3-(all-trans-polyprenyl)benzene-1,4-diol. S-Adenosyl-L-methionine + 2-Methoxy-6-all-trans-polyprenyl-1,4-benzoquinol <=> S-Adenosyl-L-homocysteine + 5-Methoxy-2-methyl-3-(all-trans-polyprenyl)benzene-1,4-diol (R09737, EC 2.1.1.201). Catalysed by demethylmenaquinone methyltransferase / 2-methoxy-6-polyprenyl-1,4-benzoquinol methylase: PAB09_01970.
- UDP-glucose <=> UDP-glucuronate. UDP-glucose + H2O + 2 NAD+ <=> UDP-glucuronate + 2 NADH + 2 H+ (R00286, EC 1.1.1.22). Catalysed by UDPglucose 6-dehydrogenase: PAB09_11915.
- D-Xylulose <=> D-Xylulose 5-phosphate. ATP + D-Xylulose <=> ADP + D-Xylulose 5-phosphate (R01639, EC 2.7.1.17). Catalysed by xylulokinase: PAB09_09765.
- 5-Carboxy-2-pentenoyl-CoA <=> (3S)-3-Hydroxyadipyl-CoA. 5-Carboxy-2-pentenoyl-CoA + H2O <=> (3S)-3-Hydroxyadipyl-CoA (R06942, EC 4.2.1.17). Catalysed by enoyl-CoA hydratase: PAB09_04670.
- (3S)-3-Hydroxyadipyl-CoA <=> 3-Oxoadipyl-CoA. (3S)-3-Hydroxyadipyl-CoA + NAD+ <=> 3-Oxoadipyl-CoA + NADH + H+ (R06941, EC 1.1.1.157). Catalysed by 3-hydroxybutyryl-CoA dehydrogenase: PAB09_06425.
- 3,4-Dihydroxy-L-phenylalanine <=> 4,5-seco-Dopa. 3,4-Dihydroxy-L-phenylalanine + Oxygen <=> 4,5-seco-Dopa (R08836, EC 1.13.11.-). Catalysed by 4,5-DOPA dioxygenase extradiol: ygiD (PAB09_02335).
- L-Leucine <=> 4-Methyl-2-oxopentanoate. L-Leucine + 2-Oxoglutarate <=> 4-Methyl-2-oxopentanoate + L-Glutamate (R01090, EC 2.6.1.42). Catalysed by branched-chain amino acid aminotransferase: PAB09_09050.
- Pyruvate <=> L-Alanine. L-Alanine + 2-Oxoglutarate <=> Pyruvate + L-Glutamate (R00258, EC 2.6.1.2). Catalysed by alanine-synthesizing transaminase: PAB09_11910.
- (6Z,9Z,12Z,15Z,18Z,21Z)-Tetracosahexaenoyl-CoA => (2E,6Z,9Z,12Z,15Z,18Z,21Z)-Tetracosaheptaenoyl-CoA. (6Z,9Z,12Z,15Z,18Z,21Z)-Tetracosahexaenoyl-CoA + Oxygen <=> (2E,6Z,9Z,12Z,15Z,18Z,21Z)-Tetracosaheptaenoyl-CoA + Hydrogen peroxide (R07934, EC 1.3.3.6). Catalysed by acyl-CoA oxidase: PAB09_03850.
- (6Z,9Z,12Z,15Z,18Z)-Tetracosapentaenoyl-CoA => (2E,6Z,9Z,12Z,15Z,18Z)-Tetracosahexaenoyl-CoA. (6Z,9Z,12Z,15Z,18Z)-Tetracosapentaenoyl-CoA + Oxygen <=> (2E,6Z,9Z,12Z,15Z,18Z)-Tetracosahexaenoyl-CoA + Hydrogen peroxide (R07950, EC 1.3.3.6). Catalysed by acyl-CoA oxidase: PAB09_03850.
- Indoleglycerol phosphate <=> Indole. Indoleglycerol phosphate <=> Indole + D-Glyceraldehyde 3-phosphate (R02340, EC 4.2.1.20). Catalysed by tryptophan synthase alpha chain: trpA; tryptophan synthase beta chain: trpB.
- Acetate <=> Acetyl-CoA. ATP + Acetate + CoA <=> AMP + Diphosphate + Acetyl-CoA (R00235, EC 6.2.1.1). Catalysed by acetyl-CoA synthetase: PAB09_04705.
- 5,10-Methylenetetrahydrofolate <=> 5-Methyltetrahydrofolate. 5-Methyltetrahydrofolate + NAD+ <=> 5,10-Methylenetetrahydrofolate + NADH + H+ (R07168, EC 1.5.1.54). Catalysed by methylenetetrahydrofolate reductase (NADH): metF (PAB09_08920).
- 2-Oxo-3-hydroxy-4-phosphobutanoate <=> O-Phospho-4-hydroxy-L-threonine. O-Phospho-4-hydroxy-L-threonine + 2-Oxoglutarate <=> 2-Oxo-3-hydroxy-4-phosphobutanoate + L-Glutamate (R05085, EC 2.6.1.52). Catalysed by phosphoserine aminotransferase: serC.
- Thiamin monophosphate <=> Thiamine. Thiamin monophosphate + H2O <=> Thiamine + Orthophosphate (R02135, EC 3.1.3.100). Catalysed by ribosome biogenesis GTPase / thiamine phosphate phosphatase: rsgA (PAB09_03220).
- 3-Ureidopropionate <=> beta-Alanine. 3-Ureidopropionate + H2O <=> beta-Alanine + CO2 + Ammonia (R00905, EC 3.5.1.6). Catalysed by beta-ureidopropionase / N-carbamoyl-L-amino-acid hydrolase: PAB09_12845, PAB09_12850.
- (R)-3-Ureidoisobutyrate <=> (R)-3-Amino-2-methylpropanoate. (R)-3-Ureidoisobutyrate + H2O <=> (R)-3-Amino-2-methylpropanoate + CO2 + Ammonia (R04666, EC 3.5.1.6). Catalysed by beta-ureidopropionase / N-carbamoyl-L-amino-acid hydrolase: PAB09_12845, PAB09_12850.
- L-Threonine <=> 2-Oxobutanoate. L-Threonine <=> 2-Oxobutanoate + Ammonia (R00996, EC 4.3.1.19). Catalysed by threonine dehydratase: ilvA.
- S-Adenosyl-L-homocysteine <=> S-Ribosyl-L-homocysteine. S-Adenosyl-L-homocysteine + H2O <=> S-Ribosyl-L-homocysteine + Adenine (R00194, EC 3.2.2.9). Catalysed by adenosylhomocysteine nucleosidase: PAB09_11885.
- Ammonia <=> L-Glutamine. ATP + L-Glutamate + Ammonia <=> ADP + Orthophosphate + L-Glutamine (R00253, EC 6.3.1.2). Catalysed by glutamine synthetase: glnA (PAB09_09105), glnA (PAB09_09195).
- (2R)-3-Sulfolactate <=> 3-Sulfopyruvate. (2R)-3-Sulfolactate + NAD+ <=> 3-Sulfopyruvate + NADH + H+ (R07136, EC 1.1.1.37). Catalysed by malate dehydrogenase: PAB09_09920.
- Propanoyl-CoA <=> Propenoyl-CoA. Propanoyl-CoA + Oxygen <=> Propenoyl-CoA + Hydrogen peroxide (R12356, EC 1.3.3.6). Catalysed by acyl-CoA oxidase: PAB09_03850.
- 3-Oxopropanoate <=> Acetyl-CoA. 3-Oxopropanoate + CoA + NAD+ <=> Acetyl-CoA + CO2 + NADH + H+ (R00705, EC 1.2.1.18, 1.2.1.27). Catalysed by malonate-semialdehyde dehydrogenase (acetylating) / methylmalonate-semialdehyde dehydrogenase: PAB09_00440.
- 3-Oxopropanoate <=> Acetyl-CoA. 3-Oxopropanoate + CoA + NADP+ <=> Acetyl-CoA + CO2 + NADPH + H+ (R00706, EC 1.2.1.18). Catalysed by malonate-semialdehyde dehydrogenase (acetylating) / methylmalonate-semialdehyde dehydrogenase: PAB09_00440.
- O-Phospho-L-homoserine <=> L-Threonine. O-Phospho-L-homoserine + H2O <=> L-Threonine + Orthophosphate (R01466, EC 4.2.3.1). Catalysed by threonine synthase: thrC (PAB09_09175).
- Octaketide bicyclic intermediate <=> (S)-Chiral alcohol. Octaketide bicyclic intermediate + NADPH + H+ <=> (S)-Chiral alcohol + NADP+ (R09306, EC 1.1.1.-). Catalysed by ketoreductase RED1: PAB09_12895.
- (S)-Chiral alcohol <=> (S)-Hemiketal (R09307). Catalysed by ketoreductase RED1: PAB09_12895.
- (S)-Hemiketal <=> (S)-DNPA. (S)-Hemiketal <=> (S)-DNPA + H2O (R09308, EC 4.2.1.-). Catalysed by ketoreductase RED1: PAB09_12895.
- Ascorbate <=> L-Ascorbate 6-phosphate. Protein N(pi)-phospho-L-histidine + Ascorbate <=> Protein histidine + L-Ascorbate 6-phosphate (R07671, EC 2.7.1.194). Catalysed by ascorbate PTS system EIIA or EIIAB component: PAB09_12710; ascorbate PTS system EIIC component: PAB09_12715.
- Adenylated molybdopterin <=> Molybdoenzyme molybdenum cofactor. Adenylated molybdopterin + Molybdate <=> Molybdoenzyme molybdenum cofactor + AMP + H2O (R09735, EC 2.10.1.1). Catalysed by molybdopterin molybdotransferase: PAB09_04495.
- 8-Amino-7-(carboxyamino)nonanoate <=> Dethiobiotin. 8-Amino-7-(carboxyamino)nonanoate + ATP <=> Dethiobiotin + ADP + Orthophosphate (R12934, EC 6.3.3.3). Catalysed by dethiobiotin synthetase: PAB09_06650, bioD.
- L-Glutamate + L-Cysteine <=> gamma-L-Glutamyl-L-cysteine. ATP + L-Glutamate + L-Cysteine <=> ADP + Orthophosphate + gamma-L-Glutamyl-L-cysteine (R00894, EC 6.3.2.2). Catalysed by glutamate---cysteine ligase / carboxylate-amine ligase: PAB09_11325.
- 1D-myo-Inositol 3-phosphate <=> myo-Inositol. 1D-myo-Inositol 3-phosphate + H2O <=> myo-Inositol + Orthophosphate (R01187, EC 3.1.3.25). Catalysed by myo-inositol-1(or 4)-monophosphatase: PAB09_07875, PAB09_08630.
- 1-Acyl-sn-glycerol 3-phosphate <=> Phosphatidate. Phosphatidate + CoA <=> 1-Acyl-sn-glycerol 3-phosphate + Acyl-CoA (R02241, EC 2.3.1.51). Catalysed by 1-acyl-sn-glycerol-3-phosphate acyltransferase: PAB09_08965.
- 1,2-Diacyl-sn-glycerol <=> Triacylglycerol. Triacylglycerol + CoA <=> 1,2-Diacyl-sn-glycerol + Acyl-CoA (R02251, EC 2.3.1.20). Catalysed by diacylglycerol O-acyltransferase / trehalose O-mycolyltransferase / mycolyltransferase Ag85: PAB09_12150.
- (S)-1-Pyrroline-5-carboxylate <=> L-Proline. L-Proline + NAD+ <=> (S)-1-Pyrroline-5-carboxylate + NADH + H+ (R01248, EC 1.5.1.2). Catalysed by pyrroline-5-carboxylate reductase: proC.
- Phosphatidate <=> CDP-diacylglycerol. CTP + Phosphatidate <=> Diphosphate + CDP-diacylglycerol (R01799, EC 2.7.7.41). Catalysed by phosphatidate cytidylyltransferase: PAB09_08350.
- Fe-coproporphyrin III <=> Heme. Fe-coproporphyrin III + 2 S-Adenosyl-L-methionine <=> Heme + 2 CO2 + 2 5'-Deoxyadenosine + 2 L-Methionine (R12002, EC 1.3.98.6). Catalysed by AdoMet-dependent heme synthase: PAB09_05230.
- L-Arogenate <=> L-Phenylalanine. L-Arogenate <=> L-Phenylalanine + H2O + CO2 (R00691, EC 4.2.1.51). Catalysed by prephenate dehydratase: pheA.
